A KEGG organism pathway
Organism: Clostridium felsineum DSM 7320 (Prokaryotes > Bacteria > Clostridia > Clostridium)
Genes are placed on KEGG's reference pathway by orthology. The organism may not use every step.

Genes
  mfd (CROST_041010): Transcription-repair-coupling factor [K03723; EC 5.6.2.4]
  uvrA_1 (CROST_008680): UvrABC system protein [K03701]
  uvrB_1 (CROST_008670): UvrABC system protein [K03702]
  uvrC_1 (CROST_008730): UvrABC system protein [K03703]

The pathway described above: Nucleotide excision repair - Clostridium felsineum DSM 7320
KEGG pathway crw03420
Class: Genetic Information Processing > Replication and repair
